dimethyl sulfide biosynthesis from methionine in an organism or community that the file does not name
Subsystem of GCA_001077535.2 (dienerlab/2026_strain_course), a genome-scale metabolic model of an organism or community that the file does not name. It holds 4 reactions and 10 genes.

1. L-methionine methanethiol-lyase (deaminating;2-oxobutanoate-forming) (rxn00456_c0), EC 4.4.1.11
   H2O + L-Methionine → NH3 + MTTL + 2-Oxobutyrate  (cytosol)
   Genes: CP011968_1_1809 or CP011968_1_3504 or CP011968_1_497
   KEGG R00654; MetaNetX MNXR101474

2. Selenomethionine methanethiol-lyase (deaminating) (rxn03263_c0), EC 4.4.1.11
   H2O + Selenomethionine ⇌ NH3 + 2-Oxobutyrate + Methaneselenol  (cytosol)
   Genes: CP011968_1_1534 or CP011968_1_1809 or CP011968_1_1866 or CP011968_1_2657 or CP011968_1_2695 or CP011968_1_2929 or CP011968_1_3160 or CP011968_1_3361 or CP011968_1_3504 or CP011968_1_497
   KEGG R04770; MetaNetX MNXR109104

3. L-methionine methanethiol-lyase (rxn14359_c0), EC 4.4.1.11
   L-Methionine ⇌ MTTL + 2-Aminobut-2-enoate  (cytosol)
   Genes: CP011968_1_1809 or CP011968_1_3504 or CP011968_1_497
   KEGG R08635; MetaNetX MNXR112155

4. 2-Aminobut-2-enoate aminohydrolase (spontaneous) (rxn14167_c0), EC 4.4.1.11
   H2O + 2-Aminobut-2-enoate → NH3 + 2-Oxobutyrate  (cytosol)
   Genes: CP011968_1_1534 or CP011968_1_1809 or CP011968_1_1866 or CP011968_1_2657 or CP011968_1_2695 or CP011968_1_2929 or CP011968_1_3160 or CP011968_1_3361 or CP011968_1_3504 or CP011968_1_497
   KEGG R08637; MetaNetX MNXR112157

Genes: CP011968_1_1809, CP011968_1_3504, CP011968_1_497, CP011968_1_1534, CP011968_1_1866, CP011968_1_2657, CP011968_1_2695, CP011968_1_2929, CP011968_1_3160, CP011968_1_3361